Lactobacillus plantarum strain 299v (Tjmoutinho/Lactobacillus): Streptomycin biosynthesis
Organism: Lactiplantibacillus plantarum
4 reactions and 5 genes.
The model file names no subsystems; reactions are grouped by the subsystem or pathway that their identifiers have in BiGG, VMH, KEGG or MetaCyc, so a group may be only a fragment of its pathway.

1. dTDPglucose 4,6-hydro-lyase, EC 4.2.1.46
   dTDPglucose -> H2O + dTDP-4-oxo-6-deoxy-D-glucose  (cytosol)
   Genes: 1590_._349_._peg_._2313

2. 1D-myo-Inositol 3-phosphate phosphohydrolase, EC 3.1.3.25
   H2O + Inositol 3-phosphate -> Phosphate + L-Inositol  (cytosol)
   Genes: 1590_._349_._peg_._361

3. ATP:streptomycin 6-phosphotransferase, EC 2.7.1.72
   ATP + Streptomycin <-> ADP + Streptomycin 6-phosphate  (cytosol)
   Genes: 1590_._349_._peg_._1704 or 1590_._349_._peg_._2892

4. ATP:D-glucose 6-phosphotransferase, EC 2.7.1.1, 2.7.1.2
   ATP + D-Glucose <-> ADP + H+ + D-glucose-6-phosphate  (cytosol)
   Genes: 1590_._349_._peg_._216

Genes: 1590_._349_._peg_._2313, 1590_._349_._peg_._361, 1590_._349_._peg_._1704, 1590_._349_._peg_._2892, 1590_._349_._peg_._216